One subsystem of AGORA2 Klebsiella pneumoniae UHKPC29, a genome-scale metabolic model of Klebsiella pneumoniae UHKPC29, version 2.01: 6 reactions and 9 genes.
Reactions are grouped by the subsystem they have in other AGORA2 strains.

1. 6-phospho-3-hexuloisomerase, EC 5.3.1.27
   D-arabino-6-Phospho-hex-3-ulose ⇌ D-Fructose 6-phosphate  (cytoplasm)
   Genes: WP_002923185.1 or WP_002922139.1 or WP_002914200.1 or HK47_RS11575 or WP_002891476.1 or HK47_RS22490
   MetaNetX MNXR85335

2. aldehyde dehydrogenase (formaldehyde, NAD), EC 1.2.1.46
   formaldehyde + H2O + NAD+ → Formate + 2 H+ + NADH  (cytoplasm)

3. alpha,beta-Dihydroxyethyl-TPP:formaldehyde glycolaldehydetransferase
   alpha,beta-Dihydroxyethyl-ThDP + formaldehyde ⇌ glycerone + H+ + Thiamine diphosphate  (cytoplasm)
   Genes: WP_002891360.1

4. D-Xylulose-5-phosphate:formaldehyde glycolaldehydetransferase
   formaldehyde + D-xylulose 5-phosphate(2-) ⇌ glycerone + Glyceraldehyde 3-phosphate  (cytoplasm)
   Genes: WP_002891360.1

5. formaldehyde dehydrogenase, EC 1.1.1, 1.1.1.284
   hydroxymethylglutathione + NAD+ ⇌ S-formylglutathionate(1-) + H+ + NADH  (cytoplasm)
   Genes: HK47_RS10845
   MetaNetX MNXR2062

6. S-(hydroxymethyl)glutathione:NADP+ oxidoreductase, EC 1.1.1.284
   S-(hydroxymethyl)glutathione(1-) + NADP+ ⇌ S-formylglutathionate(1-) + H+ + NADPH  (cytoplasm)
   Genes: WP_004140529.1 or HK47_RS10845
   MetaNetX MNXR8605

Subsystem: Methane metabolism